Pathway: Glycerophospholipid metabolism - Klebsiella variicola At-22
KEGG pathway kva00564
Organism: Klebsiella variicola At-22 (Prokaryotes > Bacteria > Enterobacteria > Klebsiella)
Genes are placed on KEGG's reference pathway by orthology. The organism may not use every step.
Class: Metabolism > Lipid metabolism

Phosphatidylethanolamine (PE) biosynthesis, PA => PS => PE (module M00093, complete in this genome)
Step 1: Phosphatidate => CDP-diacylglycerol. CTP + Phosphatidate <=> Diphosphate + CDP-diacylglycerol (R01799, EC 2.7.7.41). Catalysed by phosphatidate cytidylyltransferase: Kvar_4193.
Step 2: CDP-diacylglycerol => Phosphatidylserine. CDP-diacylglycerol + L-Serine <=> CMP + Phosphatidylserine (R01800, EC 2.7.8.8). Catalysed by CDP-diacylglycerol---serine O-phosphatidyltransferase: Kvar_1155.
Step 3: Phosphatidylserine => Phosphatidylethanolamine. Phosphatidylserine <=> Phosphatidylethanolamine + CO2 (R02055, EC 4.1.1.65). Catalysed by phosphatidylserine decarboxylase: Kvar_4694.

Further reactions
  1,2-Diacyl-sn-glycerol => Phosphatidate. ATP + 1,2-Diacyl-sn-glycerol <=> ADP + Phosphatidate (R02240, EC 2.7.1.107). Catalysed by diacylglycerol kinase (ATP): Kvar_4818.
  Phosphatidylcholine => 1-Acyl-sn-glycero-3-phosphocholine. Phosphatidylcholine + H2O <=> 1-Acyl-sn-glycero-3-phosphocholine + Fatty acid (R01315, EC 3.1.1.4). Catalysed by phospholipase A1/A2: Kvar_4916.
  Phosphatidylcholine => 2-Acyl-sn-glycero-3-phosphocholine. Phosphatidylcholine + H2O <=> 2-Acyl-sn-glycero-3-phosphocholine + Fatty acid (R01316, EC 3.1.1.32). Catalysed by phospholipase A1/A2: Kvar_4916.
  sn-Glycero-3-phosphocholine => sn-Glycerol 3-phosphate + Choline. sn-Glycero-3-phosphocholine + H2O <=> Choline + sn-Glycerol 3-phosphate (R01030, EC 3.1.4.46). Catalysed by glycerophosphoryl diester phosphodiesterase: Kvar_0291, Kvar_1408.
  sn-Glycerol 3-phosphate <=> Glycerone phosphate. sn-Glycerol 3-phosphate + NAD+ <=> Glycerone phosphate + NADH + H+ (R00842, EC 1.1.1.94). Catalysed by glycerol-3-phosphate dehydrogenase (NAD(P)+): Kvar_0149.
  1-Acyl-sn-glycerol 3-phosphate => Phosphatidate. Phosphatidate + CoA <=> 1-Acyl-sn-glycerol 3-phosphate + Acyl-CoA (R02241, EC 2.3.1.51). Catalysed by 1-acyl-sn-glycerol-3-phosphate acyltransferase: Kvar_0660.
  sn-Glycerol 3-phosphate <=> Glycerone phosphate. sn-Glycerol 3-phosphate + NADP+ <=> Glycerone phosphate + NADPH + H+ (R00844, EC 1.1.1.94). Catalysed by glycerol-3-phosphate dehydrogenase (NAD(P)+): Kvar_0149.
  sn-Glycerol 3-phosphate <=> Glycerone phosphate. sn-Glycerol 3-phosphate + FAD <=> Glycerone phosphate + FADH2 (R00848, EC 1.1.5.3). Catalysed by glycerol-3-phosphate dehydrogenase: Kvar_0309, Kvar_1406, Kvar_2249; glycerol-3-phosphate dehydrogenase subunit B: Kvar_1405; glycerol-3-phosphate dehydrogenase subunit C: Kvar_1404.
  sn-Glycerol 3-phosphate => 1-Acyl-sn-glycerol 3-phosphate. sn-Glycerol 3-phosphate + Acyl-CoA <=> 1-Acyl-sn-glycerol 3-phosphate + CoA (R00851, EC 2.3.1.15). Catalysed by glycerol-3-phosphate O-acyltransferase: Kvar_4819.
  sn-Glycerol 3-phosphate => 1-Acyl-sn-glycerol 3-phosphate. Acyl phosphate + sn-Glycerol 3-phosphate <=> 1-Acyl-sn-glycerol 3-phosphate + Orthophosphate (R12241, EC 2.3.1.275). Catalysed by acyl phosphate:glycerol-3-phosphate acyltransferase: Kvar_0632.
  Phosphatidylserine => 2-Acyl-sn-glycero-3-phosphoserine. Phosphatidylserine + H2O <=> 2-Acyl-sn-glycero-3-phosphoserine + Fatty acid (R04034, EC 3.1.1.32). Catalysed by phospholipase A1/A2: Kvar_4916.
  Ethanolamine <=> Acetaldehyde. Ethanolamine <=> Acetaldehyde + Ammonia (R00749, EC 4.3.1.7). Catalysed by ethanolamine ammonia-lyase large subunit: Kvar_1271, Kvar_4075; ethanolamine ammonia-lyase small subunit: Kvar_1272, Kvar_4076; ethanolamine utilization protein EutA: Kvar_1270.
  Phosphatidylethanolamine => 1-Acyl-sn-glycero-3-phosphoethanolamine. Phosphatidylethanolamine + H2O <=> 1-Acyl-sn-glycero-3-phosphoethanolamine + Fatty acid (R02053, EC 3.1.1.4). Catalysed by phospholipase A1/A2: Kvar_4916.
  sn-Glycero-3-phosphoethanolamine => Ethanolamine + sn-Glycerol 3-phosphate. sn-Glycero-3-phosphoethanolamine + H2O <=> Ethanolamine + sn-Glycerol 3-phosphate (R01470, EC 3.1.4.46). Catalysed by glycerophosphoryl diester phosphodiesterase: Kvar_0291, Kvar_1408.
  Phosphatidylethanolamine => 2-Acyl-sn-glycero-3-phosphoethanolamine. Phosphatidylethanolamine + H2O <=> 2-Acyl-sn-glycero-3-phosphoethanolamine + Fatty acid (R02054, EC 3.1.1.32). Catalysed by phospholipase A1/A2: Kvar_4916.
  2-Acyl-sn-glycero-3-phosphoethanolamine => Phosphatidylethanolamine. Acyl-[acyl-carrier protein] + 2-Acyl-sn-glycero-3-phosphoethanolamine <=> Acyl-carrier protein + Phosphatidylethanolamine (R04864, EC 2.3.1.40). Catalysed by acyl-[acyl-carrier-protein]-phospholipid O-acyltransferase / long-chain-fatty-acid--[acyl-carrier-protein] ligase: Kvar_0825.
  CDP-diacylglycerol => Phosphatidate. CDP-diacylglycerol + H2O <=> CMP + Phosphatidate (R01797, EC 3.6.1.26). Catalysed by CDP-diacylglycerol pyrophosphatase: Kvar_0094.
  CDP-diacylglycerol => Phosphatidylglycerophosphate. CDP-diacylglycerol + sn-Glycerol 3-phosphate <=> CMP + Phosphatidylglycerophosphate (R01801, EC 2.7.8.5). Catalysed by CDP-diacylglycerol---glycerol-3-phosphate 3-phosphatidyltransferase: Kvar_1697.
  Phosphatidylglycerophosphate => Phosphatidylglycerol. Phosphatidylglycerophosphate + H2O <=> Phosphatidylglycerol + Orthophosphate (R02029, EC 3.1.3.27). Catalysed by phosphatidylglycerophosphatase A: Kvar_4011; phosphatidylglycerophosphatase B: Kvar_3039; phosphatidylglycerophosphatase C: Kvar_1178.
  Phosphatidylglycerol => Cardiolipin. 2 Phosphatidylglycerol <=> Cardiolipin + Glycerol (R07390, EC 2.7.8.-). Catalysed by cardiolipin synthase A/B: Kvar_1992, Kvar_3564.

Other genes on the map
  Kvar_4911: Lysophospholipase [K01048; EC 3.1.1.5]

Modules complete in this genome
  Phosphatidylethanolamine (PE) biosynthesis, PA => PS => PE (M00093)
